Tryptophan metabolism in an organism or community that the file does not name
Subsystem of Faecalibacterium_SEED_model (itsamit/Type-2-diabetes), a genome-scale metabolic model of an organism or community that the file does not name. It holds 5 reactions and 1 gene.
The model file names no subsystems; reactions are grouped by the subsystem or pathway that their identifiers have in BiGG, VMH, KEGG or MetaCyc, so a group may be only a fragment of its pathway.

reaction | equation | compartment | EC | gene rule | PMID
rxn03366_c0: rxn03366 | H2O + NADP + 5-(2'-Formylethyl)-4,6-dihydroxypicolinate ⇌ NADPH + 2 H+ + 5-(2'-Carboxyethyl)-4,6-dihydroxypicolinate | cytosol_0 | 1.2.1.- | fig|6666666.1102738.peg.217 | -
rxn03365_c0: rxn03365 | H2O + NAD + 5-(2'-Formylethyl)-4,6-dihydroxypicolinate ⇌ NADH + 2 H+ + 5-(2'-Carboxyethyl)-4,6-dihydroxypicolinate | cytosol_0 | 1.2.1.- | fig|6666666.1102738.peg.217 | -
rxn00728_c0: L-Kynurenine hydrolase | H+ + L-Alanine + Anthranilate → H2O + L-Kynurenine | cytosol_0 | 3.7.1.3 | unknown gene | -
rxn01437_c0: N-Formyl-L-kynurenine amidohydrolase | H+ + Formate + L-Kynurenine → N-Formylkynurenine + H2O | cytosol_0 | 3.5.1.9 | unknown gene | -
rxn00478_c0: L-tryptophan:oxygen 2,3-oxidoreductase (decyclizing) | N-Formylkynurenine → L-Tryptophan + O2 | cytosol_0 | 1.13.11.11, 1.13.11.52 | unknown gene | -